Riboflavin metabolism in Neisseria subflava
Subsystem of 28449.59 (emmamglass/Bacterial_Pathogens_GENRE_Database), a genome-scale metabolic model of Neisseria subflava. It holds 9 reactions and 9 genes.
The model file names no subsystems; reactions are grouped by the subsystem or pathway that their identifiers have in BiGG, VMH, KEGG or MetaCyc, so a group may be only a fragment of its pathway.
Identifiers like prd:F7984_04765 are KEGG genes, often of other species, which seem to stand in for this genome's matching genes.

- 5-Amino-6--5-phosphoribitylaminouracil + H2O -> 4--1-D-Ribitylamino-5-aminouracil + Phosphate in the cytosol. 5-amino-6-(5-phosphoribitylamino)uracil phosphatase (EC 3.1.3.-, 3.1.3.104), encoded by prd:F7984_04765.
- 4--1-D-Ribitylamino-5-aminouracil + 3-4-dihydroxy-2-butanone4-phosphate -> 2 H2O + Phosphate + H+ + 6-7-Dimethyl-8--1-D-ribityllumazine in the cytosol. 5-amino-6-(D-ribitylamino)uracil butanedionetransferase (EC 2.5.1.78), encoded by nfv:FAH67_06710.
- 2 6-7-Dimethyl-8--1-D-ribityllumazine + H+ -> Riboflavin + 4--1-D-Ribitylamino-5-aminouracil in the cytosol. 6,7-Dimethyl-8-(1-D-ribityl)lumazine:6,7-dimethyl-8-(1-D-ribityl) (EC 2.5.1.9), encoded by nsf:FAH66_05095.
- ATP + Riboflavin <-> ADP + FMN in the cytosol. ATP:riboflavin 5'-phosphotransferase (EC 2.7.1.26), encoded by nfv:FAH67_05595 or sbr:SY1_23010.
- ATP + FMN -> PPi + FAD in the cytosol. ATP:FMN adenylyltransferase (EC 2.7.7.2), encoded by nfv:FAH67_05595 or sbr:SY1_23010.
- 3 H2O + GTP -> 2,5-Diamino-6-(5'-phosphoribosylamino)-4-pyrimidineone + PPi + Formate + 3 H+ in the cytosol. GTP 7,8-8,9-dihydrolase (diphosphate-forming) (EC 3.5.4.25), encoded by nsf:FAH66_06310 or nsf:FAH66_02295 or arn:CGK93_10245.
- H2O + H+ + 2,5-Diamino-6-(5'-phosphoribosylamino)-4-pyrimidineone -> 5-Amino-6--5-phosphoribosylaminouracil + NH3 in the cytosol. 2,5-Diamino-6-hydroxy-4-(5-phosphoribosylamino)-pyrimidine 2-aminohydrolase (EC 3.5.4.26), encoded by nfv:FAH67_11230.
- NADP + 5-Amino-6--5-phosphoribitylaminouracil <-> NADPH + H+ + 5-Amino-6--5-phosphoribosylaminouracil in the cytosol. 5-Amino-6-(5-Phosphoribitylamino)Uracil:Nadp+ 1'-Oxidoreductase (EC 1.1.1.193), encoded by nfv:FAH67_11230.
- D-Ribulose5-phosphate -> 3-4-dihydroxy-2-butanone4-phosphate + Formate + H+ in the cytosol. 3,4-Dihydroxy-2-butanone 4-phosphate synthase (EC 4.1.99.12), encoded by nsf:FAH66_02295.

Genes: prd:F7984_04765, nfv:FAH67_05595, sbr:SY1_23010, nsf:FAH66_06310, nsf:FAH66_02295, arn:CGK93_10245, nfv:FAH67_11230, nsf:FAH66_05095, nfv:FAH67_06710